One subsystem of 52022.0 (lanl/friendlyNets), a genome-scale metabolic model of Allomeiothermus silvanus: 5 reactions and 7 genes.
The model file names no subsystems; reactions are grouped by the subsystem or pathway that their identifiers have in BiGG, VMH, KEGG or MetaCyc, so a group may be only a fragment of its pathway.

1. cis-(homo)3aconitate hydrolase, EC 4.2.1.114
   cis-(homo)3aconitate + H2O <-> (-)threo-iso(homo)3citrate  (cytosol)
   Genes: MBI5813776.1 or MBI5813775.1

2. S-(hydroxymethyl)glutathione synthase, EC 4.4.1.22
   Formaldehyde + GSH <-> S-(Hydroxymethyl)glutathione  (cytosol)

3. ATP:D-fructose-6-phosphate 1-phosphotransferase, EC 2.7.1.11
   D-fructose-6-phosphate + ATP -> D-fructose-1,6-bisphosphate + ADP + H+  (cytosol)
   Genes: MBI5813749.1 or MBI5812847.1 or MBI5812632.1

4. D-Fructose-1,6-bisphosphate 1-phosphohydrolase, EC 3.1.3.11
   H2O + D-fructose-1,6-bisphosphate -> Phosphate + D-fructose-6-phosphate  (cytosol)
   Genes: MBI5813450.1

5. D-fructose-1,6-bisphosphate D-glyceraldehyde-3-phosphate-lyase (glycerone-phosphate-forming), EC 4.1.2.13
   D-fructose-1,6-bisphosphate <-> Glycerone-phosphate + Glyceraldehyde3-phosphate  (cytosol)
   Genes: MBI5813263.1

Genes: MBI5813749.1, MBI5812847.1, MBI5812632.1, MBI5813450.1, MBI5813263.1, MBI5813776.1, MBI5813775.1

Subsystem: Methane metabolism